Fructose and mannose metabolism in Borreliella mayonii
Subsystem of 1674146.69 (emmamglass/ProbioticsAndWomensHealth), a genome-scale metabolic model of Borreliella mayonii. It holds 9 reactions and 11 genes.
The model file names no subsystems; reactions are grouped by the subsystem or pathway that their identifiers have in BiGG, VMH, KEGG or MetaCyc, so a group may be only a fragment of its pathway.
Identifiers like dat:HRM2_08670 are KEGG genes, often of other species, which seem to stand in for this genome's matching genes.

1. Protein-N(pai)-phosphohistidine:sugar N(pai)-phosphotransferase (rxn06224_c), EC 2.7.1.69
   D-Mannitol + Protein N-pros-phosphohistidine <-> 1-O-phosphonato-D-mannitol + Protein histidine  (cytosol)
   Genes: dat:HRM2_08670

2. Protein-N(pai)-phosphohistidine:sugar N(pai)-phosphotransferase (rxn06348_c), EC 2.7.1.69
   D-Fructose + Protein N-pros-phosphohistidine <-> D-fructose-1-phosphate + Protein histidine  (cytosol)
   Genes: fnu:FN1491 or bbs:BbiDN127_0405 or bmay:A7X70_03165

3. D-Fructose 1-phosphate D-glyceraldehyde-3-phosphate-lyase (rxn38459_c), EC 4.1.2.13
   D-fructose-1-phosphate <-> D-Glyceraldehyde + Glycerone-phosphate  (cytosol)
   Genes: bmay:A7X70_02210

4. Fructose-1-Phosphate Kinase (rxn30019_c), EC 2.7.1.56
   ATP + D-fructose-1-phosphate <-> ADP + H+ + D-fructose-1,6-bisphosphate  (cytosol)
   Genes: bmay:A7X70_03170

5. Mannose-1-Phosphate Guanylyltransferase (rxn33633_c), EC 2.7.7.13
   D-Mannose1-phosphate + GTP -> GDP-mannose + PPi  (cytosol)
   Genes: ful:C4N20_04100

6. D-Allose-6-Phosphate Aldose-Ketose-Isomerase (rxn08113_c), EC 5.3.1.-
   D-Allose 6-phosphate <-> Allulose 6-phosphate  (cytosol)
   Genes: pcay:FRD00_24375

7. D-Mannose 6-phosphate 1,6-phosphomutase (rxn32754_c), EC 5.4.2.8
   D-Mannose1-phosphate <-> D-mannose-6-phosphate  (cytosol)
   Genes: bmay:A7X70_04205

8. D-mannose-6-phosphate aldose-ketose-isomerase (rxn32684_c), EC 5.3.1.8
   D-mannose-6-phosphate <-> 6-O-phosphonato-beta-D-fructofuranose  (cytosol)
   Genes: bmay:A7X70_02010

9. Diphosphate:Beta-D-Fructose-6-Phosphate 1-Phosphotransferase (rxn15298_c), EC 2.7.1.90
   PPi + 6-O-phosphonato-beta-D-fructofuranose <-> Phosphate + H+ + 1,6-di-O-phosphonato-beta-D-fructofuranose  (cytosol)
   Genes: bmay:A7X70_00105

Genes: dat:HRM2_08670, ful:C4N20_04100, bmay:A7X70_02210, fnu:FN1491, bbs:BbiDN127_0405, bmay:A7X70_03165, pcay:FRD00_24375, bmay:A7X70_00105, bmay:A7X70_03170, bmay:A7X70_04205, bmay:A7X70_02010